UMP biosynthesis I in an organism or community that the file does not name
Subsystem of miBC2022_Pumilibacter_muris_CLA_AA_M08-draft (thh32/MiMiC2), a genome-scale metabolic model of an organism or community that the file does not name. It holds 9 reactions and 8 genes.

1. L-Glutamine amidohydrolase, EC 6.3.5.5, 2.7.2.9
   H2O + L-Glutamine → L-Glutamate + NH3  (cytosol)
   Genes: NODE_6_length_177743_cov_364.781247_90242_90784 and NODE_7_length_161188_cov_341.758775_70954_67793 and NODE_7_length_161188_cov_341.758775_72083_71031
   KEGG R00256; MetaNetX MNXR100030

2. hydrogen-carbonate:L-glutamine amido-ligase (ADP-forming, carbamate-phosphorylating), EC 6.3.5.5, 2.7.2.9
   H2O + 2 ATP + L-Glutamine + H2CO3 → 2 H+ + 2 ADP + Phosphate + L-Glutamate + Carbamoylphosphate  (cytosol)
   Genes: NODE_7_length_161188_cov_341.758775_70954_67793 and NODE_7_length_161188_cov_341.758775_72083_71031
   KEGG R00575; MetaNetX MNXR96485

3. Carbamoyl-phosphate:L-aspartate carbamoyltransferase, EC 2.1.3.2
   L-Aspartate + Carbamoylphosphate ⇌ H+ + Phosphate + N-Carbamoyl-L-aspartate  (cytosol)
   Genes: NODE_7_length_161188_cov_341.758775_50506_49637
   KEGG R01397; MetaNetX MNXR96080

4. (S)-Dihydroorotate amidohydrolase, EC 3.5.2.3
   H2O + S-Dihydroorotate ⇌ H+ + N-Carbamoyl-L-aspartate  (cytosol)
   Genes: NODE_7_length_161188_cov_341.758775_49600_48353
   KEGG R01993; MetaNetX MNXR97428

5. rxn07456, EC 6.3.5.5, 2.7.2.9
   2 ATP + NH3 + H2CO3 → 2 H+ + 2 ADP + Phosphate + Carbamoylphosphate  (cytosol)
   Genes: NODE_7_length_161188_cov_341.758775_70954_67793 and NODE_7_length_161188_cov_341.758775_72083_71031
   KEGG R07641; MetaNetX MNXR96486

6. (S)-dihydroorotate:quinone oxidoreductase, EC 1.3.98.1, 1.3.3.1
   S-Dihydroorotate + Ubiquinone-8 → Orotate + Ubiquinol-8  (cytosol)
   Genes: NODE_7_length_161188_cov_341.758775_46623_45724

7. Orotidine-5'-phosphate:diphosphate phospho-alpha-D-ribosyl-transferase, EC 2.4.2.10
   PRPP + Orotate → H+ + PPi + Orotidylic acid  (cytosol)
   Genes: NODE_7_length_161188_cov_341.758775_45688_45122
   KEGG R01870; MetaNetX MNXR102231

8. orotidine-5'-phosphate carboxy-lyase (UMP-forming), EC 4.1.1.23
   H+ + Orotidylic acid → CO2 + UMP  (cytosol)
   Genes: NODE_7_length_161188_cov_341.758775_48333_47428
   KEGG R00965; MetaNetX MNXR102190

9. 5-fluorouridine monophosphate:diphosphate phospho-alpha-D-ribosyl-transferase, EC 2.4.2.10
   PRPP + 5-FU → PPi + 5-Fluorouridine monophosphate  (cytosol)
   Genes: NODE_7_length_161188_cov_341.758775_45688_45122
   KEGG R08231; MetaNetX MNXR95071

Genes: NODE_6_length_177743_cov_364.781247_90242_90784, NODE_7_length_161188_cov_341.758775_70954_67793, NODE_7_length_161188_cov_341.758775_72083_71031, NODE_7_length_161188_cov_341.758775_48333_47428, NODE_7_length_161188_cov_341.758775_50506_49637, NODE_7_length_161188_cov_341.758775_45688_45122, NODE_7_length_161188_cov_341.758775_49600_48353, NODE_7_length_161188_cov_341.758775_46623_45724